One subsystem of AGORA 1.03 Flavonifractor plautii ATCC 29863, a genome-scale metabolic model of Flavonifractor plautii ATCC 29863: 25 reactions and 39 genes.

1. alcohol dehydrogenase (ethanol), EC 1.1.1.1, 1.1.1.71
   ethanol + NAD+ <=> acetaldehyde + H+ + NADH  (cytosol)
   Genes: (g.26645.CDS.2546 or g.26645.CDS.3742 or g.26645.CDS.1941 or g.26645.CDS.2770 or g.26645.CDS.916 or g.26645.CDS.2033 or g.26645.CDS.1236 or g.26645.CDS.1755 or g.26645.CDS.2997 or g.26645.CDS.2462 or g.26645.CDS.895) or (g.26645.CDS.1236 or g.26645.CDS.1755 or g.26645.CDS.2462 or g.26645.CDS.2997 or g.26645.CDS.895 or g.26645.CDS.2546 or g.26645.CDS.3742 or g.26645.CDS.2770 or g.26645.CDS.1941 or g.26645.CDS.916 or g.26645.CDS.2033)

2. Aldehyde Dehydrogenase (Acetaldehyde, NAD), EC 1.2.1.3, 1.2.1.5
   acetaldehyde + H2O + NAD+ => acetate + 2 H+ + NADH  (cytosol)
   Genes: g.26645.CDS.2617

3. Enolase, EC 4.2.1.11
   D-Glycerate 2-phosphate <=> H2O + Phosphoenolpyruvate  (cytosol)
   Genes: g.26645.CDS.3686

4. Pyruvate Kinase, EC 2.7.1.40
   ADP + H+ + Phosphoenolpyruvate => ATP + pyruvate  (cytosol)
   Genes: g.26645.CDS.784

5. L-Lactate Dehydrogenase, EC 1.1.1.27
   (S)-lactate + NAD+ <=> H+ + NADH + pyruvate  (cytosol)
   Genes: g.26645.CDS.1355 or g.26645.CDS.1355

6. pyruvate dehydrogenase (lipoamide), EC 1.2.4.1
   H+ + lipoamide + pyruvate => S-Acetyldihydrolipoamide + CO2  (cytosol)

7. pyruvate dehydrogenase (dihydrolipoamide) reversible, EC 2.3.1.12, 2.3.1.168
   S-Acetyldihydrolipoamide + CoA <=> Acetyl-CoA + dihydrolipoamide  (cytosol)
   Genes: g.26645.CDS.2573

8. pyruvate dehydrogenase (dihydrolipoamide dehydrogenase)
   dihydrolipoamide + NAD+ => H+ + lipoamide + NADH  (cytosol)
   Genes: g.26645.CDS.2096

9. Pyruvate,phosphate dikinase., EC 2.7.9.1
   ATP + phosphate + pyruvate => AMP + H+ + Phosphoenolpyruvate + Diphosphate  (cytosol)
   Genes: g.26645.CDS.1788

10. glucose-1-phosphate adenylyltransferase, EC 2.7.7.27
   ATP + D-Glucose 1-phosphate + H+ => ADP alpha-D-glucoside(2-) + Diphosphate  (cytosol)
   Genes: g.26645.CDS.1978 and g.26645.CDS.2435

11. Hexokinase (D-Glucose:ATP), EC 2.7.1.1, 2.7.1.2
   ATP + D-glucose => ADP + D-Glucose 6-phosphate + H+  (cytosol)
   Genes: g.26645.CDS.1413

12. alpha-D-Glucose 6-phosphate ketol-isomerase, EC 5.1.3.15, 5.3.1.9
   D-Glucose 6-phosphate <=> beta-D-glucose 6-phosphate  (cytosol)
   Genes: g.26645.CDS.3633 or g.26645.CDS.3655

13. beta-D-Glucose 6-phosphate ketol-isomerase, EC 5.3.1.9
   beta-D-glucose 6-phosphate <=> D-Fructose 6-phosphate  (cytosol)
   Genes: g.26645.CDS.3655 or g.26645.CDS.3633

14. Phosphofructokinase, EC 2.7.1.11
   ATP + D-Fructose 6-phosphate => ADP + D-Fructose 1,6-bisphosphate + H+  (cytosol)
   Genes: g.26645.CDS.114 or g.26645.CDS.3110 or g.26645.CDS.376

15. Fructose-Bisphosphate Aldolase, EC 4.1.2.13
   D-Fructose 1,6-bisphosphate <=> Dihydroxyacetone phosphate + Glyceraldehyde 3-phosphate  (cytosol)
   Genes: g.26645.CDS.3519 or g.26645.CDS.2333 or g.26645.CDS.640

16. Triose-Phosphate Isomerase, EC 5.3.1.1
   Dihydroxyacetone phosphate <=> Glyceraldehyde 3-phosphate  (cytosol)
   Genes: g.26645.CDS.3758 or g.26645.CDS.3473

17. Glyceraldehyde-3-Phosphate Dehydrogenase, EC 1.2.1.12, 1.2.1.59
   Glyceraldehyde 3-phosphate + NAD+ + phosphate <=> 3-Phospho-D-glyceroyl phosphate + H+ + NADH  (cytosol)
   Genes: g.26645.CDS.1684

18. Phosphoglycerate Kinase, EC 2.7.2.3
   3-Phospho-D-glycerate + ATP <=> 3-Phospho-D-glyceroyl phosphate + ADP  (cytosol)
   Genes: g.26645.CDS.3375 or g.26645.CDS.2321

19. Fructose-Bisphosphatase, EC 3.1.3.11
   D-Fructose 1,6-bisphosphate + H2O => D-Fructose 6-phosphate + phosphate  (cytosol)
   Genes: g.26645.CDS.127 or g.26645.CDS.2640

20. Glucose-6-Phosphate Isomerase, EC 5.3.1.9
   D-Glucose 6-phosphate <=> D-Fructose 6-phosphate  (cytosol)
   Genes: g.26645.CDS.3633 or g.26645.CDS.3655

21. Phosphoglucomutase, EC 5.4.2.2, 5.4.2.5, 5.4.2.8
   D-Glucose 1-phosphate <=> D-Glucose 6-phosphate  (cytosol)

22. ATPD-glucose 6-phosphotransferase
   ATP + beta D-glucose => ADP + beta-D-glucose 6-phosphate + H+  (cytosol)
   Genes: g.26645.CDS.1413

23. Phosphoenolpyruvate Carboxykinase (GTP)
   GTP + Oxaloacetate => CO2 + GDP + Phosphoenolpyruvate  (cytosol)
   Genes: g.26645.CDS.2081 or g.26645.CDS.2680

24. Phosphofructokinase, EC 2.7.1.11, 2.7.1.144, 2.7.1.56
   ATP + D-Tagatose 6-phosphate => ADP + H+ + D-Tagatose 1,6-biphosphate  (cytosol)
   Genes: g.26645.CDS.3110 or g.26645.CDS.376 or g.26645.CDS.114

25. Phosphoglycerate Mutase, EC 5.4.2.1, 5.4.2.11, 5.4.2.12
   D-Glycerate 2-phosphate <=> 3-Phospho-D-glycerate  (cytosol)
   Genes: g.26645.CDS.3635

Genes: g.26645.CDS.2546, g.26645.CDS.3742, g.26645.CDS.1941, g.26645.CDS.2770, g.26645.CDS.916, g.26645.CDS.2033, g.26645.CDS.1236, g.26645.CDS.1755, g.26645.CDS.2997, g.26645.CDS.2462, g.26645.CDS.895, g.26645.CDS.2617, g.26645.CDS.3686, g.26645.CDS.3519, g.26645.CDS.2333, g.26645.CDS.640, g.26645.CDS.127, g.26645.CDS.2640, g.26645.CDS.3633, g.26645.CDS.3655, g.26645.CDS.1684, g.26645.CDS.1978, g.26645.CDS.2435, g.26645.CDS.1413, g.26645.CDS.1355, g.26645.CDS.2573, g.26645.CDS.2096, g.26645.CDS.2081, g.26645.CDS.2680, g.26645.CDS.114, g.26645.CDS.3110, g.26645.CDS.376, g.26645.CDS.3375, g.26645.CDS.2321, g.26645.CDS.3635, g.26645.CDS.1788, g.26645.CDS.784, g.26645.CDS.3758, g.26645.CDS.3473

Subsystem: Glycolysis/gluconeogenesis